chlorogenic acid biosynthesis I in Roseicyclus elongatus
Subsystem of Roseibacterium-elongatum (paromita98/RECONSTRUCTION-OF-GENOME-SCALE-METABOLIC-MODEL), a genome-scale metabolic model of Roseicyclus elongatus. It holds 6 reactions and 3 genes.

- ATP + CoA + 4-Coumarate -> PPi + H+ + AMP + 4-Coumaroyl-CoA in the cytosol. 4-Coumarate:CoA ligase (AMP-forming) (EC 6.2.1.12), no gene assigned.
- ATP + CoA + Caffeate -> PPi + H+ + AMP + Caffeoyl-CoA in the cytosol. Caffeate:CoA ligase (AMP-forming) (EC 6.2.1.12), no gene assigned.
- ATP + CoA + Ferulate -> PPi + H+ + AMP + Feruloyl-CoA in the cytosol. Ferulate:CoA ligase (AMP-forming) (EC 6.2.1.34), encoded by NZ_CP004372_1_176562_175000 or NZ_CP004372_1_564909_566279 or NZ_CP004372_1_686528_685026.
- ATP + CoA + Sinapate -> PPi + H+ + AMP + Sinapoyl-CoA in the cytosol. Sinapate:CoA ligase (AMP-forming) (EC 6.2.1.12), no gene assigned.
- ATP + CoA + (E)-Cinnamate -> PPi + H+ + AMP + Cinnamoyl-CoA in the cytosol. trans-Cinnamate:CoA ligase (AMP-forming) (EC 6.2.1.12), no gene assigned.
- ATP + CoA + 5-Hydroxyferulate -> PPi + AMP + 5-Hydroxyferuloyl-CoA in the cytosol. 4-coumarate:CoA ligase (AMP-forming) (EC 6.2.1.12), no gene assigned.